One subsystem of Path2Models BMID000000141177, a genome-scale metabolic model of Buchnera aphidicola subsp. Baizongia pistaciae (strain Bp): 22 reactions and 47 genes.
The model assigns no subsystems; reactions are grouped by the KEGG pathway of their KEGG reaction, so a group may be only a fragment of its pathway. Arrows are two-way because the pipeline did not curate directions.

1. 10-Formyltetrahydrofolate:L-methionyl-tRNA N-formyltransferase, EC 2.1.2.9
   (6S)-5,6,7,8-tetrahydrofolate + N-formylmethionyl-tRNA(fMet) <-> 10-formyltetrahydrofolate(2-) + Met-tRNA(Met)  (intracellular)
   Genes: bbp440

2. L-Methionine:tRNAMet ligase (AMP-forming), EC 6.1.1.10
   H(+) + diphosphate(3-) + AMP + Met-tRNA(Met) <-> ATP + L-methionine zwitterion + tRNA(Met)  (intracellular)
   Genes: bbp103 or MetaCyc_BU109_MONOMER

3. L-glutamate:tRNA(Glu) ligase (AMP-forming), EC 6.1.1.17, 6.1.1.24
   ATP + L-glutamate + tRNA(Glu) <-> diphosphate(3-) + AMP + L-glutamyl-tRNA(Glu)  (intracellular)
   Genes: bbp065 or MetaCyc_BU070_MONOMER

4. L-Isoleucine:tRNA(Ile) ligase (AMP-forming), EC 6.1.1.5
   H(+) + diphosphate(3-) + AMP + L-isoleucyl-tRNA(Ile) <-> L-isoleucine zwitterion + ATP + tRNA(Ile)  (intracellular)
   Genes: bbp139 or MetaCyc_BU149_MONOMER

5. L-Asparagine:tRNA(Asn) ligase (AMP-forming), EC 6.1.1.22
   H(+) + diphosphate(3-) + AMP + Asn-tRNA(Asn) <-> L-asparagine zwitterion + ATP + tRNA(Asn)  (intracellular)
   Genes: bbp329 or MetaCyc_BU360_MONOMER

6. L-Histidine:tRNA(His) ligase (AMP-forming), EC 6.1.1.21
   H(+) + diphosphate(3-) + AMP + L-histidyl-tRNA(His) <-> L-histidine zwitterion + ATP + tRNA(His)  (intracellular)
   Genes: bbp267 or MetaCyc_BU288_MONOMER

7. L-Phenylalanine:tRNA(Ala) ligase (AMP-forming), EC 6.1.1.20
   H(+) + diphosphate(3-) + AMP + L-phenylalanyl-tRNA(Phe) <-> ATP + tRNA(Phe) + L-phenylalanine  (intracellular)
   Genes: bbp123 or bbp124 or MetaCyc_BU129_MONOMER or MetaCyc_BU130_MONOMER

8. L-Arginine:tRNA(Arg) ligase (AMP-forming), EC 6.1.1.19
   2 H(+) + diphosphate(3-) + AMP + Arg-tRNA(Arg) <-> ATP + L-argininium(1+) + tRNA(Arg)  (intracellular)
   Genes: bbp224 or MetaCyc_BU242_MONOMER

9. L-Glutamine:tRNA(Gln) ligase (AMP-forming), EC 6.1.1.18
   H(+) + diphosphate(3-) + AMP + Gln-tRNA(Gln) <-> ATP + L-glutamine zwitterion + tRNA(Gln)  (intracellular)
   Genes: bbp375 or MetaCyc_BU415_MONOMER

10. L-Cysteine:tRNA(Cys) ligase (AMP-forming), EC 6.1.1.16
   H(+) + ATP + L-cysteine zwitterion + tRNA(Cys) <-> diphosphate(3-) + AMP + L-cysteinyl-tRNA(Cys)  (intracellular)
   Genes: bbp431 or MetaCyc_BU487_MONOMER

11. glycine:tRNA(Gly) ligase (AMP-forming), EC 6.1.1.14
   H(+) + diphosphate(3-) + AMP + glycyl-tRNA(Gly) <-> glycine + ATP + tRNA(Gly)  (intracellular)
   Genes: bbp126 or bbp127 or MetaCyc_BU135_MONOMER or MetaCyc_BU136_MONOMER

12. L-Aspartate:tRNA(Asp) ligase (AMP-forming), EC 6.1.1.12, 6.1.1.23
   ATP + L-aspartate(1-) + tRNA(Asp) <-> diphosphate(3-) + AMP + L-aspartyl-tRNA(Asn)  (intracellular)
   Genes: bbp293 or MetaCyc_BU316_MONOMER

13. L-Serine:tRNA(Ser) ligase (AMP-forming), EC 6.1.1.11
   H(+) + diphosphate(3-) + AMP + L-seryl-tRNA(Ser) <-> ATP + L-serine + tRNA(Ser)  (intracellular)
   Genes: bbp290 or MetaCyc_BU313_MONOMER

14. L-serine:tRNASec ligase (AMP-forming), EC 6.1.1.11
   H(+) + ATP + L-serine + tRNA(Sec) <-> diphosphate(3-) + AMP + L-seryl-tRNA(Sec)  (intracellular)
   Genes: bbp290 or MetaCyc_BU313_MONOMER

15. L-Valine:tRNAVal ligase (AMP-forming), EC 6.1.1.9
   H(+) + diphosphate(3-) + AMP + L-valyl-tRNA(Val) <-> L-valine zwitterion + ATP + tRNA(Val)  (intracellular)
   Genes: bbp331 or MetaCyc_BU366_MONOMER

16. L-Alanine:tRNA(Ala) ligase (AMP-forming), EC 6.1.1.7
   H(+) + diphosphate(3-) + AMP + Ala-tRNA(Ala) <-> ATP + L-alanine zwitterion + tRNA(Ala)  (intracellular)
   Genes: bbp364 or MetaCyc_BU403_MONOMER

17. L-Lysine:tRNALys ligase (AMP-forming), EC 6.1.1.6
   H(+) + ATP + L-lysinium(1+) + MNXM95609 <-> diphosphate(3-) + AMP + L-lysyl-tRNA(Lys)  (intracellular)
   Genes: bbp389 or bbp528 or MetaCyc_BU437_MONOMER or MetaCyc_BU582_MONOMER

18. L-Leucine:tRNA(Leu) ligase (AMP-forming), EC 6.1.1.4
   H(+) + diphosphate(3-) + AMP + Leu-tRNA(Leu) <-> L-leucine zwitterion + ATP + tRNA(Leu)  (intracellular)
   Genes: bbp395 or MetaCyc_BU444_MONOMER

19. L-Threonine:tRNA(Thr) ligase (AMP-forming), EC 6.1.1.3
   H(+) + diphosphate(3-) + AMP + L-threonyl-tRNA(Thr) <-> L-threonine zwitterion + ATP + tRNA(Thr)  (intracellular)
   Genes: bbp119 or MetaCyc_BU125_MONOMER

20. L-Tryptophan -tRNA(Trp) ligase (AMP-forming), EC 6.1.1.2
   H(+) + diphosphate(3-) + AMP + L-tryptophyl-tRNA(Trp) <-> ATP + tRNA(Trp) + L-tryptophan zwitterion  (intracellular)
   Genes: bbp478 or MetaCyc_BU536_MONOMER

21. L-Tyrosine:tRNA(Tyr) ligase (AMP-forming), EC 6.1.1.1
   H(+) + diphosphate(3-) + AMP + L-tyrosyl-tRNA(Tyr) <-> ATP + L-tyrosine zwitterion + tRNA(Tyr)  (intracellular)
   Genes: bbp115 or MetaCyc_BU121_MONOMER

22. L-proline:tRNA(Pro) ligase (AMP-forming), EC 6.1.1.15
   H(+) + diphosphate(3-) + AMP + L-prolyl-tRNA(Pro) <-> L-proline + ATP + tRNA(Pro)  (intracellular)
   Genes: bbp221 or MetaCyc_BU239_MONOMER

Subsystem: Aminoacyl-tRNA biosynthesis